AGORA2 Staphylococcus aureus M0562: Cholesterol metabolism
Organism: Staphylococcus aureus M0562
6 reactions and 5 genes.

1. Dimethylallyltranstransferase (DMATT), EC 2.5.1.1
   Dimethylallyl diphosphate + Isopentenyl diphosphate → Geranyl diphosphate + Diphosphate  (cytosol)
   Genes: unknown gene and UII_RS11175 and unknown genes
   Rhea 22411; KEGG R01658; MetaNetX MNXR97512

2. Geranyltranstransferase (GRTT), EC 2.5.1.10
   Geranyl diphosphate + Isopentenyl diphosphate → Farnesyl diphosphate + Diphosphate  (cytosol)
   Genes: unknown genes and UII_RS11175 and unknown gene
   Rhea 19364; KEGG R02003; MetaNetX MNXR99634

3. farnesyl-diphosphate:farnesyl-diphosphate farnesyltransferase (4,4-diapophytoene forming) (FRDPFT)
   2 Farnesyl diphosphate → Dehydrosqualene + 2 Diphosphate  (cytosol)
   Genes: UII_RS16455
   MetaNetX MNXR67183

4. Farnesyltranstransferase (FRTT), EC 2.5.1.29
   Farnesyl diphosphate + Isopentenyl diphosphate → 2-trans,6-trans,10-trans-geranylgeranyl diphosphate(3-) + Diphosphate  (cytosol)
   Genes: UII_RS10920 or UII_RS10930
   MetaNetX MNXR55435

5. Farnesyltranstransferase (Trans, Trans, Cis-Geranylgeranyl Diphosphate-Generating) (FT), EC 2.5.1.-
   Farnesyl diphosphate + Isopentenyl diphosphate → Diphosphate + trans,trans,cis-Geranylgeranyl diphosphate  (cytosol)
   Genes: UII_RS09895
   MetaNetX MNXR99666

6. (R)-Mevalonate:NADP+ Oxidoreductase (Coa Acylating) (r0488), EC 1.1.1.34
   CoA + (R)-mevalonate + 2 NADP+ ⇌ 2 H+ + Hydroxymethylglutaryl-CoA + 2 NADPH  (cytosol)
   MetaNetX MNXR2981

Genes: UII_RS11175, UII_RS16455, UII_RS10920, UII_RS10930, UII_RS09895